Nicotinate and nicotinamide metabolism in an organism or community that the file does not name
Subsystem of Model Exported from COBRA Toolbox (emilpaulitz/PCM), a genome-scale metabolic model of an organism or community that the file does not name. It holds 12 reactions and 50 genes.

reaction | equation | compartment | EC | gene rule | PMID
L-aspartate:oxygen oxidoreductase | O2, oxygen + Aspartate -> Hydrogen peroxide + iminoaspartate | chloroplast | 1.4.3.16 | LOC107809102 | -
NADPH:NAD+ oxidoreductase | Nicotinamide adenine dinucleotide + Nicotinamide adenine dinucleotide phosphate - reduced <-> Nicotinamide adenine dinucleotide - reduced + Nicotinamide adenine dinucleotide phosphate | chloroplast | - | - | -
NADP+ 2'-phosphohydrolase | H2O, water + Nicotinamide adenine dinucleotide phosphate -> Nicotinamide adenine dinucleotide + Orthophosphate | chloroplast | 3.1.3.108 | lcl_NW_015935416.1_prot_XP_016481228.1_72582 | -
nicotinamide ribonucleotide phosphohydrolase | H2O, water + Nicotinamide D-ribonucleotide -> Orthophosphate + Nicotinamide-beta-riboside | chloroplast | 3.1.3.5 | lcl_NW_015848363.1_prot_XP_016510350.1_23196 or lcl_NW_015848363.1_prot_XP_016510351.1_23195 or lcl_NW_015946014.1_prot_XP_016488310.1_78956 or lcl_NW_015946014.1_prot_XP_016488311.1_78957 | -
ATP:beta-D-ribosylnicotinate 5-phosphotransferase | Adenosine 5-triphosphate + Nicotinate D-ribonucleoside -> Adenosine 5-diphosphate + H+, proton + Nicotinic acid ribonucleotide | chloroplast | 2.7.1.173 | lcl_NW_015874945.1_prot_XP_016435661.1_31598 or lcl_NW_015899881.1_prot_XP_016449915.1_44417 or lcl_NW_015899881.1_prot_XP_016449916.1_44418 or lcl_NW_015911574.1_prot_XP_016461562.1_54869 or lcl_NW_015911574.1_prot_XP_016461564.1_54870 or lcl_NW_015911574.1_prot_XP_016461565.1_54871 | -
nicotinamide amidohydrolase | H2O, water + H+, proton + Nicotinamide -> Ammonia + Nicotinate | chloroplast | 3.5.1.19 | GRMZM2G022192_T01.CDS or GRMZM5G819320_T01.CDS or GRMZM2G022192_T03.CDS or GRMZM5G819320_T02.CDS or GRMZM2G022192_T02.CDS or GRMZM2G443495_T02.CDS or GRMZM2G053466_T07.CDS or GRMZM2G169087_T01.CDS or GRMZM2G117614_T01.CDS or GRMZM2G053466_T08.CDS or GRMZM2G117614_T04.CDS or GRMZM2G111309_T01.CDS or GRMZM2G053466_T04.CDS or GRMZM2G443495_T04.CDS or GRMZM2G443495_T05.CDS or GRMZM2G159542_T02.CDS or GRMZM2G117614_T03.CDS or GRMZM2G443495_T01.CDS or GRMZM2G053466_T03.CDS or GRMZM2G159542_T01.CDS or GRMZM2G053466_T01.CDS or GRMZM2G053466_T02.CDS or GRMZM2G103825_T01.CDS or GRMZM2G023023_T01.CDS or GRMZM2G053466_T06.CDS or GRMZM2G443495_T03.CDS or GRMZM2G117614_T02.CDS or GRMZM2G053466_T05.CDS | -
5-phospho-alpha-D-ribose 1-diphosphate:nicotinate ligase (ADP, diphosphate-forming) | H2O, water + Adenosine 5-triphosphate + 5-Phosphoribosyl 1-pyrophosphate + Nicotinate -> Adenosine 5-diphosphate + Orthophosphate + Diphosphate, Pyrophosphate + H+, proton + Nicotinic acid ribonucleotide | chloroplast | 6.3.4.21 | Potri.007G045400 or Potri.005G139800 | -
ATP:nicotinamide-nucleotide adenylyltransferase | Adenosine 5-triphosphate + H+, proton + Nicotinamide D-ribonucleotide -> Nicotinamide adenine dinucleotide + Diphosphate, Pyrophosphate | chloroplast | 2.7.7.1, 2.7.7.18 | unknown gene | -
ATP:nicotinamide-nucleotide adenylyltransferase | Adenosine 5-triphosphate + H+, proton + Nicotinic acid ribonucleotide -> Diphosphate, Pyrophosphate + Deamino-NAD+ | chloroplast | 2.7.7.1, 2.7.7.18 | Potri.005G032300 or Potri.013G021900 or Potri.T047200 | -
deamido-NAD+:ammonia ligase (AMP-forming) | Adenosine 5-triphosphate + Ammonia + Deamino-NAD+ -> Nicotinamide adenine dinucleotide + Diphosphate, Pyrophosphate + Adenosine 5-monophosphate + H+, proton | chloroplast | 6.3.1.5, 6.3.5.1 | unknown gene | -
deamido-NAD+:L-glutamine amido-ligase (AMP-forming) | H2O, water + Adenosine 5-triphosphate + Glutamine + Deamino-NAD+ -> Nicotinamide adenine dinucleotide + Diphosphate, Pyrophosphate + Adenosine 5-monophosphate + Glutamate + H+, proton | chloroplast | 6.3.5.1 | Potri.003G143700 or Potri.001G087400 | -
succinate-semialdehyde:NAD+ oxidoreductase | H2O, water + Nicotinamide adenine dinucleotide + Succinate semialdehyde -> Nicotinamide adenine dinucleotide - reduced + H+, proton + Succinate | chloroplast | 1.2.1.16, 1.2.1.24 | Potri.016G102000 or Potri.010G174000 or Potri.008G081900 | -